Phenylalanine, tyrosine and tryptophan biosynthesis in Cutibacterium acnes
Subsystem of 1747.94 (emmamglass/PATHGENN), a genome-scale metabolic model of Cutibacterium acnes. It holds 18 reactions and 19 genes.
The model file names no subsystems; reactions are grouped by the subsystem or pathway that their identifiers have in BiGG, VMH, KEGG or MetaCyc, so a group may be only a fragment of its pathway.
The model names genes by KEGG entries, such as pad:TIIST44_08720. These are probably homologs, not this organism's own genes.

1. ATP:shikimate 3-phosphotransferase, EC 2.7.1.71
   Shikimate + ATP ⇌ 3-phosphoshikimate + ADP + H+  (cytosol)
   Genes: pad:TIIST44_08720

2. 3-Phosphoshikimate 1-Carboxyvinyltransferase, EC 2.5.1.19
   Phosphoenolpyruvate + 3-phosphoshikimate → Phosphate + 5-O--1-Carboxyvinyl-3-phosphoshikimate  (cytosol)
   Genes: pav:TIA2EST22_06310

3. Chorismate Synthase, EC 4.2.3.5
   5-O--1-Carboxyvinyl-3-phosphoshikimate → Phosphate + Chorismate  (cytosol)
   Genes: brv:CFK39_00005 or pad:TIIST44_08725

4. Chorismate Mutase, EC 5.4.99.5
   Chorismate → Prephenate  (cytosol)
   Genes: pac:PPA1766

5. Prephenate Dehydratase, EC 4.2.1.51, 4.2.1.91
   H+ + Prephenate → Phenylpyruvate + H2O + CO2  (cytosol)
   Genes: bgz:XH91_17795

6. Prephenate Dehydrogenase, EC 1.3.1.12
   NAD + Prephenate → NADH + CO2 + p-hydroxyphenylpyruvate  (cytosol)
   Genes: pad:TIIST44_08585

7. ANS, EC 4.1.3.27
   L-Glutamine + Chorismate → Pyruvate + L-Glutamate + H+ + Anthranilate  (cytosol)
   Genes: pra:PALO_05300

8. ANPRT, EC 2.4.2.18
   Anthranilate + PRPP → N-5-phosphoribosyl-anthranilate + PPi + H+  (cytosol)
   Genes: pra:PALO_07250 or daa:AKL17_1428

9. Chorismate Pyruvate-Lyase (Amino-Accepting; Anthranilate-Forming), EC 4.1.3.27
   NH3 + Chorismate → H2O + Pyruvate + H+ + Anthranilate  (cytosol)
   Genes: pra:PALO_05300

10. L-Arogenate hydro-lyase (decarboxylating), EC 4.2.1.51, 4.2.1.91
   Pretyrosine + H+ → L-Phenylalanine + H2O + CO2  (cytosol)
   Genes: bgz:XH91_17795

11. 1-(2-Carboxyphenylamino)-1-deoxy-D-ribulose-5-phosphate, EC 4.1.1.48
   1-(2-carboxyphenylamino)-1-deoxyribulose 5-phosphate + H+ → Indoleglycerol phosphate + H2O + CO2  (cytosol)
   Genes: pad:TIIST44_08990

12. (1S,2R)-1-C-(Indol-3-Yl)Glycerol 3-Phosphate D-Glyceraldehyde-3-Phosphate-Lyase, EC 4.1.2.8, 4.2.1.20
   Indoleglycerol phosphate ⇌ Glyceraldehyde3-phosphate + indol  (cytosol)
   Genes: pad:TIIST44_08985 or pad:TIIST44_08980

13. L-Serine hydro-lyase (adding indoleglycerol-phosphate), EC 4.2.1.122, 4.2.1.20
   L-Serine + indol → H2O + L-Tryptophan  (cytosol)
   Genes: pad:TIIST44_08985 or pad:TIIST44_08980

14. Dahpsyn-Rxn.N, EC 2.5.1.54, 4.1.2.15
   H2O + Phosphoenolpyruvate + D-Erythrose4-phosphate → DAHP + Phosphate  (cytosol)
   Genes: pac:PPA0726

15. 3-Dehydroquinate-Synthase-Rxn.D, EC 4.2.3.4
   DAHP → Phosphate + 5-Dehydroquinate  (cytosol)
   Genes: pad:TIIST44_08715

16. 3-DEHYDROQUINATE-DEHYDRATASE-RXN, EC 4.2.1.10
   5-Dehydroquinate ⇌ H2O + 3-Dehydroshikimate  (cytosol)
   Genes: cacn:RN83_08760

17. 3-Dehydroshikimate hydro-lyase, EC 4.2.1.118
   3-Dehydroshikimate → Protocatechuate + H2O  (cytosol)
   Genes: nwi:Nwi_2298

18. Shikimate 5-Dehydrogenase, EC 1.1.1.25, 1.1.1.282
   NADP + Shikimate ⇌ NADPH + H+ + 3-Dehydroshikimate  (cytosol)
   Genes: pad:TIIST44_08730 or ptp:RCA23_c30470

Genes: pac:PPA1766, pad:TIIST44_08720, bgz:XH91_17795, pad:TIIST44_08990, nwi:Nwi_2298, pra:PALO_07250, daa:AKL17_1428, pac:PPA0726, pad:TIIST44_08585, pad:TIIST44_08985, pad:TIIST44_08980, cacn:RN83_08760, brv:CFK39_00005, pad:TIIST44_08725, pra:PALO_05300, pad:TIIST44_08730, ptp:RCA23_c30470, pad:TIIST44_08715, pav:TIA2EST22_06310